Glyoxylate and dicarboxylate metabolism - Escherichia coli ABU 83972
KEGG pathway eab00630
Organism: Escherichia coli ABU 83972 (Prokaryotes > Bacteria > Enterobacteria > Escherichia)
Projected from a reference pathway through KEGG orthologs, so not all of it need apply to this organism.
Class: Metabolism > Carbohydrate metabolism

Glyoxylate cycle (module M00012, complete in this genome):
Step 1: Acetyl-CoA + Oxaloacetate <=> Citrate. Citrate + CoA <=> Acetyl-CoA + H2O + Oxaloacetate (R00351, EC 2.3.3.1, 2.3.3.5). Catalysed by citrate synthase: gltA (ECABU_c07650); 2-methylcitrate synthase: prpC (ECABU_c04270).
Step 2: Citrate <=> cis-Aconitate. Citrate <=> cis-Aconitate + H2O (R01325, EC 4.2.1.3). Catalysed by aconitate hydratase: acnA (ECABU_c15590); aconitate hydratase 2 / 2-methylisocitrate dehydratase: acnB (ECABU_c01310).
Step 3: cis-Aconitate <=> Isocitrate. Isocitrate <=> cis-Aconitate + H2O (R01900, EC 4.2.1.3). Catalysed by aconitate hydratase: acnA; aconitate hydratase 2 / 2-methylisocitrate dehydratase: acnB.
Step 4: Isocitrate => Glyoxylate. Isocitrate <=> Succinate + Glyoxylate (R00479, EC 4.1.3.1). Catalysed by isocitrate/methylisocitrate lyase: aceA (ECABU_c45310).
Step 5: Acetyl-CoA + Glyoxylate <=> (S)-Malate. (S)-Malate + CoA <=> Acetyl-CoA + H2O + Glyoxylate (R00472, EC 2.3.3.9). Catalysed by malate synthase: glcB (ECABU_c33740), aceB (ECABU_c45300).
Step 6: (S)-Malate <=> Oxaloacetate. (S)-Malate + NAD+ <=> Oxaloacetate + NADH + H+ (R00342, EC 1.1.1.37). Catalysed by malate dehydrogenase: mdh (ECABU_c36450).

Further reactions:
  Acetyl-CoA => Acetoacetyl-CoA. 2 Acetyl-CoA <=> CoA + Acetoacetyl-CoA (R00238, EC 2.3.1.9). Catalysed by acetyl-CoA C-acetyltransferase: atoB (ECABU_c25600), yqeF (ECABU_c31430).
  (R)-Methylmalonyl-CoA <=> Succinyl-CoA (R00833, EC 5.4.99.2). Catalysed by methylmalonyl-CoA mutase: ECABU_c32000.
  2-Phosphoglycolate => Glycolate. 2-Phosphoglycolate + H2O <=> Glycolate + Orthophosphate (R01334, EC 3.1.3.18). Catalysed by phosphoglycolate phosphatase: gph (ECABU_c38030).
  Glycolate + Oxygen <=> Glyoxylate + Hydrogen peroxide (R00475, EC 1.1.3.15). Catalysed by glycolate dehydrogenase FAD-linked subunit: glcD (ECABU_c33780); glycolate dehydrogenase FAD-binding subunit: glcE (ECABU_c33770); glycolate dehydrogenase iron-sulfur subunit: glcF (ECABU_c33760).
  Hydrogen peroxide => Oxygen. 2 Hydrogen peroxide <=> Oxygen + 2 H2O (R00009, EC 1.11.1.6). Catalysed by catalase: katE (ECABU_c19880).
  Glycine => L-Serine. 5,10-Methylenetetrahydrofolate + Glycine + H2O <=> Tetrahydrofolate + L-Serine (R00945, EC 2.1.2.1). Catalysed by glycine hydroxymethyltransferase: glyA (ECABU_c28520).
  Hydroxypyruvate => D-Glycerate. D-Glycerate + NAD+ <=> Hydroxypyruvate + NADH + H+ (R01388, EC 1.1.1.81). Catalysed by glyoxylate/hydroxypyruvate/2-ketogluconate reductase: yiaE (ECABU_c39960); glyoxylate/hydroxypyruvate reductase: ycdW (ECABU_c12480).
  Hydroxypyruvate => D-Glycerate. D-Glycerate + NADP+ <=> Hydroxypyruvate + NADPH + H+ (R01392, EC 1.1.1.79, 1.1.1.81). Catalysed by glyoxylate/hydroxypyruvate/2-ketogluconate reductase: yiaE; glyoxylate/hydroxypyruvate reductase: ycdW.
  Glycine => Ammonia. Glycine + Tetrahydrofolate + NAD+ <=> 5,10-Methylenetetrahydrofolate + Ammonia + CO2 + NADH + H+ (R01221, EC 1.4.1.27). Catalysed by glycine cleavage system P protein (glycine dehydrogenase): gcvP (ECABU_c31840); dihydrolipoyl dehydrogenase: lpdA (ECABU_c01290), ECABU_c45880; glycine cleavage system T protein (aminomethyltransferase): gcvT (ECABU_c31860); glycine cleavage system H protein: gcvH (ECABU_c31850).
  Glyoxylate => 2-Hydroxy-3-oxopropanoate. 2 Glyoxylate <=> 2-Hydroxy-3-oxopropanoate + CO2 (R00013, EC 4.1.1.47). Catalysed by tartronate-semialdehyde synthase: gcl (ECABU_c05870).
  Formate <=> CO2. Formate + NAD+ <=> H+ + CO2 + NADH (R00519, EC 1.17.1.9). Catalysed by formate dehydrogenase major subunit: fdoG (ECABU_c43990); formate dehydrogenase iron-sulfur subunit: fdoH (ECABU_c43980); formate dehydrogenase subunit gamma: fdoI (ECABU_c43970).
  Oxalyl-CoA => Formyl-CoA. Oxalyl-CoA <=> Formyl-CoA + CO2 (R01908, EC 4.1.1.8). Catalysed by oxalyl-CoA decarboxylase: yfdU (ECABU_c26930).
  Formyl-CoA => Oxalyl-CoA + Formate. Formyl-CoA + Oxalate <=> Formate + Oxalyl-CoA (R07290, EC 2.8.3.16). Catalysed by formyl-CoA transferase: frc (ECABU_c26940).
  Glycolaldehyde <=> Glycolate. Glycolaldehyde + NAD+ + H2O <=> Glycolate + NADH + H+ (R01333, EC 1.2.1.21). Catalysed by lactaldehyde dehydrogenase / glycolaldehyde dehydrogenase: aldA (ECABU_c16500).
  Glycolate <=> Glyoxylate. Glycolate + NADP+ <=> Glyoxylate + NADPH + H+ (R00465, EC 1.1.1.79). Catalysed by glyoxylate/hydroxypyruvate/2-ketogluconate reductase: yiaE; glyoxylate/hydroxypyruvate reductase: ycdW.
  Glycolate => Glyoxylate. Glycolate + Acceptor <=> Glyoxylate + Reduced acceptor (R00476, EC 1.1.99.14). Catalysed by glycolate dehydrogenase FAD-linked subunit: glcD; glycolate dehydrogenase FAD-binding subunit: glcE; glycolate dehydrogenase iron-sulfur subunit: glcF.
  L-Glutamate => L-Glutamine. ATP + L-Glutamate + Ammonia <=> ADP + Orthophosphate + L-Glutamine (R00253, EC 6.3.1.2). Catalysed by glutamine synthetase: glnA (ECABU_c43740).
  Hydroxypyruvate <=> 2-Hydroxy-3-oxopropanoate (R01394, EC 5.3.1.22). Catalysed by hydroxypyruvate isomerase: hyi (ECABU_c05880).
  D-Glycerate <=> 2-Hydroxy-3-oxopropanoate. D-Glycerate + NAD+ <=> 2-Hydroxy-3-oxopropanoate + NADH + H+ (R01745, EC 1.1.1.60). Catalysed by 2-hydroxy-3-oxopropionate reductase: glxR (ECABU_c05890), garR (ECABU_c35380).
  D-Glycerate <=> 2-Hydroxy-3-oxopropanoate. D-Glycerate + NADP+ <=> 2-Hydroxy-3-oxopropanoate + NADPH + H+ (R01747, EC 1.1.1.60). Catalysed by 2-hydroxy-3-oxopropionate reductase: glxR, garR.
  D-Glycerate => 2-Phospho-D-glycerate. D-Glycerate + ATP <=> 2-Phospho-D-glycerate + ADP (R08572, EC 2.7.1.165). Catalysed by glycerate 2-kinase: glxK (ECABU_c05930), garK (ECABU_c35370).
  Acetate => Acetyl-CoA. ATP + Acetate + CoA <=> AMP + Diphosphate + Acetyl-CoA (R00235, EC 6.2.1.1). Catalysed by acetyl-CoA synthetase: acs (ECABU_c46140).
  (R,R)-Tartaric acid <=> Oxaloacetate. (R,R)-Tartaric acid <=> Oxaloacetate + H2O (R00339, EC 4.2.1.32). Catalysed by L(+)-tartrate dehydratase alpha subunit: ttdA (ECABU_c34800); L(+)-tartrate dehydratase beta subunit: ttdB (ECABU_c34810).
  4-Hydroxy-2-oxoglutarate <=> Pyruvate + Glyoxylate (R00470, EC 4.1.3.42). Catalysed by 2-dehydro-3-deoxyphosphogluconate aldolase / (4S)-4-hydroxy-2-oxoglutarate aldolase: eda (ECABU_c21110).
  N-Formylderivatives => Formate. 10-Formyltetrahydrofolate + H2O <=> Formate + Tetrahydrofolate (R00944, EC 3.5.1.10). Catalysed by formyltetrahydrofolate deformylase: purU (ECABU_c15130).
  Ethylene glycol <=> Glycolaldehyde. Ethylene glycol + NAD+ <=> Glycolaldehyde + NADH + H+ (R01781, EC 1.1.1.77). Catalysed by lactaldehyde reductase: fucO (ECABU_c30690).

Compounds on the reference map, across all species:
Oxygen; CO2; Ammonia; Pyruvate; Acetyl-CoA; L-Glutamate; 2-Oxoglutarate; Hydrogen peroxide; Acetate; Oxaloacetate; Glycine; Succinate; Glyoxylate; Formate; L-Glutamine; L-Serine; Succinyl-CoA; Propanoyl-CoA; Glycerone phosphate; Butanoyl-CoA; (S)-Malate; Citrate; Glycolate; Hydroxypyruvate; 3-Phospho-D-glycerate; Oxalate; D-Glycerate; Glycolaldehyde; Isocitrate; Oxalyl-CoA; Acetoacetyl-CoA; cis-Aconitate; meso-Tartaric acid; 2-Phospho-D-glycerate; (S)-Methylmalonyl-CoA; Formyl-CoA; Crotonoyl-CoA; Pentanoyl-CoA; (R,R)-Tartaric acid; Dihydroxyfumarate; 2-Phosphoglycolate; 4-Hydroxy-2-oxoglutarate; 2-Hydroxy-3-oxopropanoate; D-Ribulose 1,5-bisphosphate; (R)-Methylmalonyl-CoA; Ethylene glycol; Mesaconate; 3-Ethylmalate; 3-Oxalomalate; 3-Propylmalate; Formyl phosphate; 2-Hydroxy-3-oxoadipate; 2-Hydroxy-3-oxosuccinate; trans-2,3-Epoxysuccinate; (R)-3-Hydroxybutanoyl-CoA; L-threo-3-Methylaspartate; L-Malyl-CoA; L-erythro-3-Methylmalyl-CoA; 2-Methylfumaryl-CoA; N-Formylderivatives; (2S)-Ethylmalonyl-CoA; (2S)-Methylsuccinyl-CoA; (2R)-Ethylmalonyl-CoA; D-Ribulose 1-phosphate

Modules complete in this genome:
  Glyoxylate cycle (M00012)
  Glycine cleavage system (M00621)

Related pathways:
  Glycolysis / Gluconeogenesis; Citrate cycle (TCA cycle); Pentose phosphate pathway; Ascorbate and aldarate metabolism; Fatty acid degradation; Purine metabolism; Alanine, aspartate and glutamate metabolism; Glycine, serine and threonine metabolism; Pyruvate metabolism; Carbon fixation by Calvin cycle; Vitamin B6 metabolism; Nitrogen metabolism
